Fatty acid metabolism - Flavobacterium anhuiense
KEGG pathway fjg01212
Organism: Flavobacterium anhuiense (Prokaryotes > Bacteria > Bacteroidota > Flavobacterium)
Genes are placed on KEGG's reference pathway by orthology. The organism may not use every step.
Class: Pathway map

Fatty acid biosynthesis, elongation (module M00083, complete in this genome)
1. Acetyl-[acyl-carrier protein] + Malonyl-[acyl-carrier protein] => Acetoacetyl-[acp]. Acetyl-[acyl-carrier protein] + Malonyl-[acyl-carrier protein] <=> Acetoacetyl-[acp] + CO2 + Acyl-carrier protein (R04355, EC 2.3.1.179, 2.3.1.41). Catalysed by 3-oxoacyl-[acyl-carrier-protein] synthase I: fabB_1 (BB050_01503), fabF_2 (BB050_01515), fabF_3 (BB050_01520), fabB_2 (BB050_03551); 3-oxoacyl-[acyl-carrier-protein] synthase II: fabF_1 (BB050_01463), fabF_4 (BB050_03174).
2. Acetoacetyl-[acp] => (3R)-3-Hydroxybutanoyl-[acyl-carrier protein]. (3R)-3-Hydroxybutanoyl-[acyl-carrier protein] + NADP+ <=> Acetoacetyl-[acp] + NADPH + H+ (R04533, EC 1.1.1.100). Catalysed by 3-oxoacyl-[acyl-carrier protein] reductase: fabG_1 (BB050_00728), fabG_4 (BB050_01502), linC (BB050_03452), fabG_6 (BB050_03798).
3. (3R)-3-Hydroxybutanoyl-[acyl-carrier protein] => But-2-enoyl-[acyl-carrier protein]. (3R)-3-Hydroxybutanoyl-[acyl-carrier protein] <=> But-2-enoyl-[acyl-carrier protein] + H2O (R04428, EC 4.2.1.59). Catalysed by 3-hydroxyacyl-[acyl-carrier-protein] dehydratase: BB050_01527, fabZ_1 (BB050_03552), fabZ_2 (BB050_04136); UDP-3-O-[3-hydroxymyristoyl] N-acetylglucosamine deacetylase / 3-hydroxyacyl-[acyl-carrier-protein] dehydratase: lpxC (BB050_03813).
4. But-2-enoyl-[acyl-carrier protein] => Butyryl-[acp]. Butyryl-[acp] + NAD+ <=> But-2-enoyl-[acyl-carrier protein] + NADH + H+ (R04429, EC 1.3.1.9). Catalysed by enoyl-[acyl-carrier protein] reductase / trans-2-enoyl-CoA reductase (NAD+): BB050_04284; enoyl-[acyl-carrier protein] reductase II: BB050_00244.
5. Butyryl-[acp] + Malonyl-[acyl-carrier protein] => 3-Oxohexanoyl-[acp]. Butyryl-[acp] + Malonyl-[acyl-carrier protein] <=> 3-Oxohexanoyl-[acp] + CO2 + Acyl-carrier protein (R04952, EC 2.3.1.179, 2.3.1.41). Catalysed by 3-oxoacyl-[acyl-carrier-protein] synthase I: fabB_1, fabF_2, fabF_3, fabB_2; 3-oxoacyl-[acyl-carrier-protein] synthase II: fabF_1, fabF_4.
6. 3-Oxohexanoyl-[acp] => (3R)-3-Hydroxyhexanoyl-[acyl-carrier protein]. (3R)-3-Hydroxyhexanoyl-[acyl-carrier protein] + NADP+ <=> 3-Oxohexanoyl-[acp] + NADPH + H+ (R04953, EC 1.1.1.100). Catalysed by 3-oxoacyl-[acyl-carrier protein] reductase: fabG_1, fabG_4, linC, fabG_6.
7. (3R)-3-Hydroxyhexanoyl-[acyl-carrier protein] => trans-Hex-2-enoyl-[acp]. (3R)-3-Hydroxyhexanoyl-[acyl-carrier protein] <=> trans-Hex-2-enoyl-[acp] + H2O (R04954, EC 4.2.1.59). Catalysed by 3-hydroxyacyl-[acyl-carrier-protein] dehydratase: BB050_01527, fabZ_1, fabZ_2; UDP-3-O-[3-hydroxymyristoyl] N-acetylglucosamine deacetylase / 3-hydroxyacyl-[acyl-carrier-protein] dehydratase: lpxC.
8. trans-Hex-2-enoyl-[acp] => Hexanoyl-[acp]. Hexanoyl-[acp] + NAD+ <=> trans-Hex-2-enoyl-[acp] + NADH + H+ (R04955, EC 1.3.1.9). Catalysed by enoyl-[acyl-carrier protein] reductase / trans-2-enoyl-CoA reductase (NAD+): BB050_04284; enoyl-[acyl-carrier protein] reductase II: BB050_00244.
9. Hexanoyl-[acp] + Malonyl-[acyl-carrier protein] => 3-Oxooctanoyl-[acp]. Hexanoyl-[acp] + Malonyl-[acyl-carrier protein] <=> 3-Oxooctanoyl-[acp] + CO2 + Acyl-carrier protein (R04957, EC 2.3.1.179, 2.3.1.41). Catalysed by 3-oxoacyl-[acyl-carrier-protein] synthase I: fabB_1, fabF_2, fabF_3, fabB_2; 3-oxoacyl-[acyl-carrier-protein] synthase II: fabF_1, fabF_4.
10. 3-Oxooctanoyl-[acp] => (3R)-3-Hydroxyoctanoyl-[acyl-carrier protein]. (3R)-3-Hydroxyoctanoyl-[acyl-carrier protein] + NADP+ <=> 3-Oxooctanoyl-[acp] + NADPH + H+ (R04536, EC 1.1.1.100). Catalysed by 3-oxoacyl-[acyl-carrier protein] reductase: fabG_1, fabG_4, linC, fabG_6.
11. (3R)-3-Hydroxyoctanoyl-[acyl-carrier protein] => trans-Oct-2-enoyl-[acp]. (3R)-3-Hydroxyoctanoyl-[acyl-carrier protein] <=> trans-Oct-2-enoyl-[acp] + H2O (R04537, EC 4.2.1.59). Catalysed by 3-hydroxyacyl-[acyl-carrier-protein] dehydratase: BB050_01527, fabZ_1, fabZ_2; UDP-3-O-[3-hydroxymyristoyl] N-acetylglucosamine deacetylase / 3-hydroxyacyl-[acyl-carrier-protein] dehydratase: lpxC.
12. trans-Oct-2-enoyl-[acp] => Octanoyl-[acp]. Octanoyl-[acp] + NAD+ <=> trans-Oct-2-enoyl-[acp] + NADH + H+ (R04958, EC 1.3.1.9). Catalysed by enoyl-[acyl-carrier protein] reductase / trans-2-enoyl-CoA reductase (NAD+): BB050_04284; enoyl-[acyl-carrier protein] reductase II: BB050_00244.
13. Octanoyl-[acp] + Malonyl-[acyl-carrier protein] => 3-Oxodecanoyl-[acp]. Octanoyl-[acp] + Malonyl-[acyl-carrier protein] <=> 3-Oxodecanoyl-[acp] + CO2 + Acyl-carrier protein (R04960, EC 2.3.1.179, 2.3.1.41). Catalysed by 3-oxoacyl-[acyl-carrier-protein] synthase I: fabB_1, fabF_2, fabF_3, fabB_2; 3-oxoacyl-[acyl-carrier-protein] synthase II: fabF_1, fabF_4.
14. 3-Oxodecanoyl-[acp] => (3R)-3-Hydroxydecanoyl-[acyl-carrier protein]. (3R)-3-Hydroxydecanoyl-[acyl-carrier protein] + NADP+ <=> 3-Oxodecanoyl-[acp] + NADPH (R04534, EC 1.1.1.100). Catalysed by 3-oxoacyl-[acyl-carrier protein] reductase: fabG_1, fabG_4, linC, fabG_6.
15. (3R)-3-Hydroxydecanoyl-[acyl-carrier protein] => trans-Dec-2-enoyl-[acp]. (3R)-3-Hydroxydecanoyl-[acyl-carrier protein] <=> trans-Dec-2-enoyl-[acp] + H2O (R04535, EC 4.2.1.59). Catalysed by 3-hydroxyacyl-[acyl-carrier-protein] dehydratase: BB050_01527, fabZ_1, fabZ_2; UDP-3-O-[3-hydroxymyristoyl] N-acetylglucosamine deacetylase / 3-hydroxyacyl-[acyl-carrier-protein] dehydratase: lpxC.
16. trans-Dec-2-enoyl-[acp] => Decanoyl-[acp]. Decanoyl-[acp] + NAD+ <=> trans-Dec-2-enoyl-[acp] + NADH + H+ (R04961, EC 1.3.1.9). Catalysed by enoyl-[acyl-carrier protein] reductase / trans-2-enoyl-CoA reductase (NAD+): BB050_04284; enoyl-[acyl-carrier protein] reductase II: BB050_00244.
17. Decanoyl-[acp] + Malonyl-[acyl-carrier protein] => 3-Oxododecanoyl-[acp]. Decanoyl-[acp] + Malonyl-[acyl-carrier protein] <=> 3-Oxododecanoyl-[acp] + CO2 + Acyl-carrier protein (R04963, EC 2.3.1.179, 2.3.1.41). Catalysed by 3-oxoacyl-[acyl-carrier-protein] synthase I: fabB_1, fabF_2, fabF_3, fabB_2; 3-oxoacyl-[acyl-carrier-protein] synthase II: fabF_1, fabF_4.
18. 3-Oxododecanoyl-[acp] => (3R)-3-Hydroxydodecanoyl-[acyl-carrier protein]. (3R)-3-Hydroxydodecanoyl-[acyl-carrier protein] + NADP+ <=> 3-Oxododecanoyl-[acp] + NADPH + H+ (R04964, EC 1.1.1.100). Catalysed by 3-oxoacyl-[acyl-carrier protein] reductase: fabG_1, fabG_4, linC, fabG_6.
19. (3R)-3-Hydroxydodecanoyl-[acyl-carrier protein] => trans-Dodec-2-enoyl-[acp]. (3R)-3-Hydroxydodecanoyl-[acyl-carrier protein] <=> trans-Dodec-2-enoyl-[acp] + H2O (R04965, EC 4.2.1.59). Catalysed by 3-hydroxyacyl-[acyl-carrier-protein] dehydratase: BB050_01527, fabZ_1, fabZ_2; UDP-3-O-[3-hydroxymyristoyl] N-acetylglucosamine deacetylase / 3-hydroxyacyl-[acyl-carrier-protein] dehydratase: lpxC.
20. trans-Dodec-2-enoyl-[acp] => Dodecanoyl-[acyl-carrier protein]. Dodecanoyl-[acyl-carrier protein] + NAD+ <=> trans-Dodec-2-enoyl-[acp] + NADH + H+ (R04724, EC 1.3.1.9). Catalysed by enoyl-[acyl-carrier protein] reductase / trans-2-enoyl-CoA reductase (NAD+): BB050_04284; enoyl-[acyl-carrier protein] reductase II: BB050_00244.
21. Dodecanoyl-[acyl-carrier protein] + Malonyl-[acyl-carrier protein] => 3-Oxotetradecanoyl-[acp]. Dodecanoyl-[acyl-carrier protein] + Malonyl-[acyl-carrier protein] <=> 3-Oxotetradecanoyl-[acp] + CO2 + Acyl-carrier protein (R04726, EC 2.3.1.179, 2.3.1.41). Catalysed by 3-oxoacyl-[acyl-carrier-protein] synthase I: fabB_1, fabF_2, fabF_3, fabB_2; 3-oxoacyl-[acyl-carrier-protein] synthase II: fabF_1, fabF_4.
22. 3-Oxotetradecanoyl-[acp] => (3R)-3-Hydroxytetradecanoyl-[acyl-carrier protein]. (3R)-3-Hydroxytetradecanoyl-[acyl-carrier protein] + NADP+ <=> 3-Oxotetradecanoyl-[acp] + NADPH + H+ (R04566, EC 1.1.1.100). Catalysed by 3-oxoacyl-[acyl-carrier protein] reductase: fabG_1, fabG_4, linC, fabG_6.
23. (3R)-3-Hydroxytetradecanoyl-[acyl-carrier protein] => trans-Tetradec-2-enoyl-[acp]. (3R)-3-Hydroxytetradecanoyl-[acyl-carrier protein] <=> trans-Tetradec-2-enoyl-[acp] + H2O (R04568, EC 4.2.1.59). Catalysed by 3-hydroxyacyl-[acyl-carrier-protein] dehydratase: BB050_01527, fabZ_1, fabZ_2; UDP-3-O-[3-hydroxymyristoyl] N-acetylglucosamine deacetylase / 3-hydroxyacyl-[acyl-carrier-protein] dehydratase: lpxC.
24. trans-Tetradec-2-enoyl-[acp] => Tetradecanoyl-[acp]. Tetradecanoyl-[acp] + NAD+ <=> trans-Tetradec-2-enoyl-[acp] + NADH + H+ (R04966, EC 1.3.1.9). Catalysed by enoyl-[acyl-carrier protein] reductase / trans-2-enoyl-CoA reductase (NAD+): BB050_04284; enoyl-[acyl-carrier protein] reductase II: BB050_00244.
25. Tetradecanoyl-[acp] + Malonyl-[acyl-carrier protein] => 3-Oxohexadecanoyl-[acp]. Tetradecanoyl-[acp] + Malonyl-[acyl-carrier protein] <=> 3-Oxohexadecanoyl-[acp] + CO2 + Acyl-carrier protein (R04968, EC 2.3.1.179, 2.3.1.41). Catalysed by 3-oxoacyl-[acyl-carrier-protein] synthase I: fabB_1, fabF_2, fabF_3, fabB_2; 3-oxoacyl-[acyl-carrier-protein] synthase II: fabF_1, fabF_4.
26. 3-Oxohexadecanoyl-[acp] => (3R)-3-Hydroxypalmitoyl-[acyl-carrier protein]. (3R)-3-Hydroxypalmitoyl-[acyl-carrier protein] + NADP+ <=> 3-Oxohexadecanoyl-[acp] + NADPH + H+ (R04543, EC 1.1.1.100). Catalysed by 3-oxoacyl-[acyl-carrier protein] reductase: fabG_1, fabG_4, linC, fabG_6.
27. (3R)-3-Hydroxypalmitoyl-[acyl-carrier protein] => trans-Hexadec-2-enoyl-[acp]. (3R)-3-Hydroxypalmitoyl-[acyl-carrier protein] <=> trans-Hexadec-2-enoyl-[acp] + H2O (R04544, EC 4.2.1.59). Catalysed by 3-hydroxyacyl-[acyl-carrier-protein] dehydratase: BB050_01527, fabZ_1, fabZ_2; UDP-3-O-[3-hydroxymyristoyl] N-acetylglucosamine deacetylase / 3-hydroxyacyl-[acyl-carrier-protein] dehydratase: lpxC.
28. trans-Hexadec-2-enoyl-[acp] => Hexadecanoyl-[acp]. Hexadecanoyl-[acp] + NAD+ <=> trans-Hexadec-2-enoyl-[acp] + NADH + H+ (R04969, EC 1.3.1.9). Catalysed by enoyl-[acyl-carrier protein] reductase / trans-2-enoyl-CoA reductase (NAD+): BB050_04284; enoyl-[acyl-carrier protein] reductase II: BB050_00244.

Fatty acid biosynthesis, initiation (module M00082, complete in this genome)
1. Acetyl-CoA => Malonyl-CoA. ATP + Acetyl-CoA + HCO3- <=> ADP + Orthophosphate + Malonyl-CoA (R00742, EC 6.4.1.2). Catalysed by acetyl-CoA carboxylase, biotin carboxylase subunit: accC (BB050_01904); acetyl-CoA carboxylase carboxyl transferase subunit alpha: accA (BB050_02463); acetyl-CoA carboxylase carboxyl transferase subunit beta: accD (BB050_01156); acetyl-CoA carboxylase biotin carboxyl carrier protein: accB (BB050_01903).
2. Malonyl-CoA => Malonyl-[acyl-carrier protein]. Malonyl-CoA + Acyl-carrier protein <=> CoA + Malonyl-[acyl-carrier protein] (R01626, EC 2.3.1.39). Catalysed by [acyl-carrier-protein] S-malonyltransferase: fabD (BB050_00877).
3. From the substrate of step 1: Acetyl-CoA => Acetyl-[acyl-carrier protein]. Reaction R01624. No gene is listed for this step.
4. Acetyl-[acyl-carrier protein] + Malonyl-[acyl-carrier protein] => Acetoacetyl-[acp]. Reaction R04355 (fabB_1, fabF_2, fabF_3, fabB_2, fabF_1, fabF_4), as in step 1 of module M00083.
  Alternative to steps 3-4: Acetyl-CoA + Malonyl-[acyl-carrier protein] => Acetoacetyl-[acp]. Acetyl-CoA + Malonyl-[acyl-carrier protein] <=> Acetoacetyl-[acp] + CoA + CO2 (R10707, EC 2.3.1.180). Catalysed by 3-oxoacyl-[acyl-carrier-protein] synthase III: fabH_1 (BB050_01507), fabH_2 (BB050_01902), fabH1 (BB050_02076), fabH_3 (BB050_02266), fabH_4 (BB050_04063).

beta-Oxidation (module M00087, partly present)
1. Palmitoyl-CoA => trans-Hexadec-2-enoyl-CoA. Palmitoyl-CoA + FAD <=> trans-Hexadec-2-enoyl-CoA + FADH2 (R01279, EC 1.3.3.6). Catalysed by acyl-CoA oxidase: mmgC_2 (BB050_04220).
2. trans-Hexadec-2-enoyl-CoA <=> (S)-3-Hydroxyhexadecanoyl-CoA. Reaction R04738. No gene is listed for this step.
3. (S)-3-Hydroxyhexadecanoyl-CoA <=> 3-Oxopalmitoyl-CoA. (S)-3-Hydroxyhexadecanoyl-CoA + NAD+ <=> 3-Oxopalmitoyl-CoA + NADH + H+ (R04737, EC 1.1.1.35). Catalysed by 3-hydroxyacyl-CoA dehydrogenase: fadN (BB050_02848).
4. 3-Oxopalmitoyl-CoA <=> Tetradecanoyl-CoA + Acetyl-CoA. Tetradecanoyl-CoA + Acetyl-CoA <=> CoA + 3-Oxopalmitoyl-CoA (R03991, EC 2.3.1.16). Catalysed by acetyl-CoA acyltransferase: fadA (BB050_02847).
5. Tetradecanoyl-CoA => trans-Tetradec-2-enoyl-CoA. Tetradecanoyl-CoA + FAD <=> trans-Tetradec-2-enoyl-CoA + FADH2 (R03990, EC 1.3.3.6). Catalysed by acyl-CoA oxidase: mmgC_2.
6. trans-Tetradec-2-enoyl-CoA <=> (S)-3-Hydroxytetradecanoyl-CoA. Reaction R04740. No gene is listed for this step.
7. (S)-3-Hydroxytetradecanoyl-CoA <=> 3-Oxotetradecanoyl-CoA. (S)-3-Hydroxytetradecanoyl-CoA + NAD+ <=> 3-Oxotetradecanoyl-CoA + NADH (R04739, EC 1.1.1.35). Catalysed by 3-hydroxyacyl-CoA dehydrogenase: fadN.
8. 3-Oxotetradecanoyl-CoA <=> Lauroyl-CoA + Acetyl-CoA. Lauroyl-CoA + Acetyl-CoA <=> CoA + 3-Oxotetradecanoyl-CoA (R03858, EC 2.3.1.16). Catalysed by acetyl-CoA acyltransferase: fadA.
9. Lauroyl-CoA => 2-trans-Dodecenoyl-CoA. Lauroyl-CoA + FAD <=> 2-trans-Dodecenoyl-CoA + FADH2 (R03857, EC 1.3.3.6). Catalysed by acyl-CoA oxidase: mmgC_2.
10. 2-trans-Dodecenoyl-CoA <=> (S)-3-Hydroxydodecanoyl-CoA. Reaction R04170. No gene is listed for this step.
11. (S)-3-Hydroxydodecanoyl-CoA <=> 3-Oxododecanoyl-CoA. (S)-3-Hydroxydodecanoyl-CoA + NAD+ <=> 3-Oxododecanoyl-CoA + NADH + H+ (R04741, EC 1.1.1.35). Catalysed by 3-hydroxyacyl-CoA dehydrogenase: fadN.
12. 3-Oxododecanoyl-CoA <=> Decanoyl-CoA + Acetyl-CoA. Decanoyl-CoA + Acetyl-CoA <=> CoA + 3-Oxododecanoyl-CoA (R04742, EC 2.3.1.16). Catalysed by acetyl-CoA acyltransferase: fadA.
13. Decanoyl-CoA => trans-Dec-2-enoyl-CoA. Decanoyl-CoA + FAD <=> trans-Dec-2-enoyl-CoA + FADH2 (R04754, EC 1.3.3.6). Catalysed by acyl-CoA oxidase: mmgC_2.
14. trans-Dec-2-enoyl-CoA <=> (S)-Hydroxydecanoyl-CoA. Reaction R04744. No gene is listed for this step.
15. (S)-Hydroxydecanoyl-CoA <=> 3-Oxodecanoyl-CoA. (S)-Hydroxydecanoyl-CoA + NAD+ <=> 3-Oxodecanoyl-CoA + NADH + H+ (R04743, EC 1.1.1.35). Catalysed by 3-hydroxyacyl-CoA dehydrogenase: fadN.
16. 3-Oxodecanoyl-CoA <=> Octanoyl-CoA + Acetyl-CoA. Octanoyl-CoA + Acetyl-CoA <=> CoA + 3-Oxodecanoyl-CoA (R03778, EC 2.3.1.16). Catalysed by acetyl-CoA acyltransferase: fadA.
17. Octanoyl-CoA => trans-Oct-2-enoyl-CoA. Octanoyl-CoA + FAD <=> trans-Oct-2-enoyl-CoA + FADH2 (R03777, EC 1.3.3.6). Catalysed by acyl-CoA oxidase: mmgC_2.
18. trans-Oct-2-enoyl-CoA <=> (S)-3-Hydroxyoctanoyl-CoA. Reaction R04746. No gene is listed for this step.
19. (S)-3-Hydroxyoctanoyl-CoA <=> 3-Oxooctanoyl-CoA. (S)-3-Hydroxyoctanoyl-CoA + NAD+ <=> 3-Oxooctanoyl-CoA + NADH + H+ (R04745, EC 1.1.1.35). Catalysed by 3-hydroxyacyl-CoA dehydrogenase: fadN.
20. 3-Oxooctanoyl-CoA <=> Hexanoyl-CoA + Acetyl-CoA. Hexanoyl-CoA + Acetyl-CoA <=> CoA + 3-Oxooctanoyl-CoA (R04747, EC 2.3.1.16). Catalysed by acetyl-CoA acyltransferase: fadA.
21. Hexanoyl-CoA => trans-Hex-2-enoyl-CoA. Hexanoyl-CoA + FAD <=> trans-Hex-2-enoyl-CoA + FADH2 (R04751, EC 1.3.3.6). Catalysed by acyl-CoA oxidase: mmgC_2.
22. trans-Hex-2-enoyl-CoA <=> (S)-Hydroxyhexanoyl-CoA. Reaction R04749. No gene is listed for this step.
23. (S)-Hydroxyhexanoyl-CoA <=> 3-Oxohexanoyl-CoA. (S)-Hydroxyhexanoyl-CoA + NAD+ <=> 3-Oxohexanoyl-CoA + NADH + H+ (R04748, EC 1.1.1.35). Catalysed by 3-hydroxyacyl-CoA dehydrogenase: fadN.
24. 3-Oxohexanoyl-CoA <=> Butanoyl-CoA + Acetyl-CoA. Acetyl-CoA + Butanoyl-CoA <=> CoA + 3-Oxohexanoyl-CoA (R01177, EC 2.3.1.16, 2.3.1.9). Catalysed by acetyl-CoA C-acetyltransferase: BB050_02977, fadI (BB050_04161); acetyl-CoA acyltransferase: fadA.
25. Butanoyl-CoA <=> Crotonoyl-CoA. Butanoyl-CoA + FAD <=> FADH2 + Crotonoyl-CoA (R01175, EC 1.3.3.6). Catalysed by acyl-CoA oxidase: mmgC_2.
26. Crotonoyl-CoA <=> (S)-3-Hydroxybutanoyl-CoA. Reaction R03026. No gene is listed for this step.
27. (S)-3-Hydroxybutanoyl-CoA <=> Acetoacetyl-CoA. (S)-3-Hydroxybutanoyl-CoA + NAD+ <=> Acetoacetyl-CoA + NADH + H+ (R01975, EC 1.1.1.35). Catalysed by 3-hydroxyacyl-CoA dehydrogenase: fadN.
28. Acetoacetyl-CoA <=> Acetyl-CoA. 2 Acetyl-CoA <=> CoA + Acetoacetyl-CoA (R00238, EC 2.3.1.16, 2.3.1.9). Catalysed by acetyl-CoA C-acetyltransferase: BB050_02977, fadI; acetyl-CoA acyltransferase: fadA.

Further reactions
  (6Z,9Z,12Z,15Z,18Z,21Z)-Tetracosahexaenoyl-CoA => (2E,6Z,9Z,12Z,15Z,18Z,21Z)-Tetracosaheptaenoyl-CoA. (6Z,9Z,12Z,15Z,18Z,21Z)-Tetracosahexaenoyl-CoA + Oxygen <=> (2E,6Z,9Z,12Z,15Z,18Z,21Z)-Tetracosaheptaenoyl-CoA + Hydrogen peroxide (R07934, EC 1.3.3.6). Catalysed by acyl-CoA oxidase: mmgC_2.
  (6Z,9Z,12Z,15Z,18Z)-Tetracosapentaenoyl-CoA => (2E,6Z,9Z,12Z,15Z,18Z)-Tetracosahexaenoyl-CoA. (6Z,9Z,12Z,15Z,18Z)-Tetracosapentaenoyl-CoA + Oxygen <=> (2E,6Z,9Z,12Z,15Z,18Z)-Tetracosahexaenoyl-CoA + Hydrogen peroxide (R07950, EC 1.3.3.6). Catalysed by acyl-CoA oxidase: mmgC_2.
  Hexadecanoic acid => Palmitoyl-CoA. ATP + Hexadecanoic acid + CoA <=> AMP + Palmitoyl-CoA + Diphosphate (R01280, EC 6.2.1.3). Catalysed by long-chain-fatty-acid---CoA ligase: BB050_02863.
  Hexadecanoyl-[acp] => 3-Oxostearoyl-[acp]. Hexadecanoyl-[acp] + Malonyl-[acyl-carrier protein] <=> 3-Oxostearoyl-[acp] + Acyl-carrier protein + CO2 (R07762, EC 2.3.1.179, 2.3.1.41). Catalysed by 3-oxoacyl-[acyl-carrier-protein] synthase I: fabB_1, fabF_2, fabF_3, fabB_2; 3-oxoacyl-[acyl-carrier-protein] synthase II: fabF_1, fabF_4.
  3-Oxostearoyl-[acp] => (3R)-3-Hydroxyoctadecanoyl-[acyl-carrier protein]. 3-Oxostearoyl-[acp] + NADPH + H+ <=> (3R)-3-Hydroxyoctadecanoyl-[acyl-carrier protein] + NADP+ (R07763, EC 1.1.1.100). Catalysed by 3-oxoacyl-[acyl-carrier protein] reductase: fabG_1, fabG_4, linC, fabG_6.
  (3R)-3-Hydroxyoctadecanoyl-[acyl-carrier protein] => (2E)-Octadecenoyl-[acp]. (3R)-3-Hydroxyoctadecanoyl-[acyl-carrier protein] <=> (2E)-Octadecenoyl-[acp] + H2O (R07764, EC 2.3.1.-, 4.2.1.-). Catalysed by 3-hydroxyacyl-[acyl-carrier-protein] dehydratase: BB050_01527, fabZ_1, fabZ_2.
  (2E)-Octadecenoyl-[acp] => Octadecanoyl-[acyl-carrier protein]. (2E)-Octadecenoyl-[acp] + NADH + H+ <=> Octadecanoyl-[acyl-carrier protein] + NAD+ (R07765, EC 1.3.1.9). Catalysed by enoyl-[acyl-carrier protein] reductase II: BB050_00244.
  Links Octadecanoyl-[acyl-carrier protein] and Oleoyl-[acyl-carrier protein]. Octadecanoyl-[acyl-carrier protein] + 2 Reduced ferredoxin + Oxygen + 2 H+ <=> Oleoyl-[acyl-carrier protein] + 2 Oxidized ferredoxin + 2 H2O (R03370, EC 1.14.19.2). Catalysed by acyl-[acyl-carrier protein] desaturase: desA1 (BB050_01640).

Modules complete in this genome
  beta-Oxidation, acyl-CoA synthesis (M00086)
  Fatty acid biosynthesis, initiation (M00082)
  Fatty acid biosynthesis, elongation (M00083)
